Benzoxazinoid biosynthesis in Flavobacterium johnsoniae (strain ATCC 17061 / DSM 2064 / UW101)
Subsystem of Path2Models BMID000000140637, a genome-scale metabolic model of Flavobacterium johnsoniae (strain ATCC 17061 / DSM 2064 / UW101). It holds 1 reaction and 3 genes.
The model assigns no subsystems; reactions are grouped by the KEGG pathway of their KEGG reaction, so a group may be only a fragment of its pathway. Arrows are two-way because the pipeline did not curate directions.

1. (1S,2R)-1-C-(indol-3-yl)glycerol 3-phosphate D-glyceraldehyde-3-phosphate-lyase (MNXR5141_i), EC 4.1.2.8, 4.2.1.20
   indole + D-glyceraldehyde 3-phosphate <=> (1S,2R)-1-C-(indol-3-yl)glycerol 3-phosphate(2-)  (intracellular)
   Genes: trpA or MetaCyc_GIXN_4975_MONOMER or MetaCyc_GIXN_4978_MONOMER